Aromatic Compounds Degradation, B Ketoadipate pathway in Rhodopseudomonas palustris CGA009
Subsystem of Rhodopseudomonas palustris CGA009 (jmcamza/biotech-strains-gems), a genome-scale metabolic model of Rhodopseudomonas palustris CGA009. It holds 12 reactions and 8 genes.
The model file names no subsystems; reactions are grouped by the subsystem or pathway that their identifiers have in BiGG, VMH, KEGG or MetaCyc, so a group may be only a fragment of its pathway.

- 4-Hydroxybenzoate + H+ + Nicotinamide adenine dinucleotide phosphate - reduced + O2 => H2O + Nicotinamide adenine dinucleotide phosphate + 3,4-Dihydroxybenzoate in the cytosol. 4 hydroxybenzoate NADPHoxygen oxidoreductase  3 hydroxylating (EC 1.14.13.33), encoded by pobA.
- O2 + 3,4-Dihydroxybenzoate => 2 H+ + Cis,cis-Butadiene-1,2,4-tricarboxylate in the cytosol. Protocatechuate 3 4 dioxygenase (EC 1.13.11.3), no gene assigned.
- H+ + Cis,cis-Butadiene-1,2,4-tricarboxylate => 4-Carboxymuconolactone in the cytosol. MUCCY kt (EC 5.5.1.2), no gene assigned.
- H+ + 4-Carboxymuconolactone => CO2 + 5-Oxo-4,5-dihydrofuran-2-acetate in the cytosol. 4CMLCL kt (EC 4.1.1.44), encoded by I8G32_RS24520.
- H2O + 5-Oxo-4,5-dihydrofuran-2-acetate => H+ + 3-Oxoadipate in the cytosol. 3-oxoadipate enol-lactone hydrolase (EC 3.1.1.24), encoded by I8G32_RS17630 or I8G32_RS05085.
- Succinyl-CoA + 3-Oxoadipate => 3-Oxoadipyl-CoA + Succinate in the cytosol. 3-oxoadipate CoA-transferase (EC 2.8.3.6), no gene assigned.
- Nicotinamide adenine dinucleotide + Coniferol => H+ + Nicotinamide adenine dinucleotide - reduced + Coniferyl aldehyde in the cytosol. Coniferyl alcohol dehydrogenase, no gene assigned.
- H2O + Nicotinamide adenine dinucleotide + Coniferyl aldehyde => 2 H+ + Nicotinamide adenine dinucleotide - reduced + Ferulate in the cytosol. Coniferyl aldehyde dehydrogenase (EC 1.2.1.68), encoded by I8G32_RS08620.
- ATP + Coenzyme A + Ferulate => AMP + Diphosphate + Feruloyl-CoA in the cytosol. Feruloyl coenzyme A synthetase  AMP forming (EC 6.2.1.34), encoded by I8G32_RS09125.
- H2O + Feruloyl-CoA => Acetyl-CoA + Vanillin in the cytosol. Enoyl coa hydratasealdolase (EC 4.1.2.41), no gene assigned.
- H2O + Nicotinamide adenine dinucleotide + Vanillin => 2 H+ + Nicotinamide adenine dinucleotide - reduced + Vanillate in the cytosol. VanillinNAD oxidoreductase (EC 1.2.1.67), no gene assigned.
- H+ + Nicotinamide adenine dinucleotide - reduced + O2 + Vanillate => Formaldehyde + H2O + Nicotinamide adenine dinucleotide + 3,4-Dihydroxybenzoate in the cytosol. Vanillateoxygen oxidoreductase  demethylating (EC 1.14.13.82), encoded by I8G32_RS18640 and WP_011159160.1.